Carnobacterium_maltaromaticum_A40_bc84__testmultiplegenomes.RAST.fbamodel (TheMEMOLab/SalmonMicrobialGenomeAtlas_SMGA), a genome-scale metabolic model of Carnobacterium maltaromaticum: subsystems with one or two reactions
The model file names no subsystems; reactions are grouped by the subsystem or pathway that their identifiers have in BiGG, VMH, KEGG or MetaCyc, so a group may be only a fragment of its pathway.

glycerol-3-phosphate to cytochrome bo oxidase electron transfer
- Glycerol-3-phosphate + Ubiquinone-8 → Glycerone-phosphate + Ubiquinol-8 in the cytosol_0. sn glycerol 3 phosphate ubiquinone 8 oxidoreductase (EC 1.1.5.3, 1.1.99.5), encoded by Carnobacterium_maltaromaticum_A40_bc84__testmultiplegenomes.RAST.CDS.1229.
- Glycerol-3-phosphate + 2-Demethylmenaquinone 8 → Glycerone-phosphate + 2-Demethylmenaquinol 8 in the cytosol_0. anaerobic glycerol 3 phosphate dehydrogenase (EC 1.1.5.3, 1.1.99.5), encoded by Carnobacterium_maltaromaticum_A40_bc84__testmultiplegenomes.RAST.CDS.1229.

(aminomethyl)phosphonate degradation
- H2O + PPi → 2 Phosphate + H+ in the cytosol_0. diphosphate phosphohydrolase (EC 3.6.1.1), encoded by Carnobacterium_maltaromaticum_A40_bc84__testmultiplegenomes.RAST.CDS.3011 or Carnobacterium_maltaromaticum_A40_bc84__testmultiplegenomes.RAST.CDS.2358 or Carnobacterium_maltaromaticum_A40_bc84__testmultiplegenomes.RAST.CDS.1865.

Taurine and hypotaurine metabolism
- ATP + Acetate ⇌ ADP + Acetylphosphate in the cytosol_0. ATP:acetate phosphotransferase (EC 2.7.2.1, 2.7.2.15), encoded by Carnobacterium_maltaromaticum_A40_bc84__testmultiplegenomes.RAST.CDS.1493.
- Phosphate + Acetyl-CoA ⇌ CoA + Acetylphosphate in the cytosol_0. acetyl CoA phosphate acetyltransferase (EC 2.3.1.8), encoded by Carnobacterium_maltaromaticum_A40_bc84__testmultiplegenomes.RAST.CDS.691 or Carnobacterium_maltaromaticum_A40_bc84__testmultiplegenomes.RAST.CDS.692.

Phenylalanine metabolism
- NAD + CoA + Acetaldehyde ⇌ NADH + Acetyl-CoA + H+ in the cytosol_0. acetaldehyde:NAD+ oxidoreductase (CoA-acetylating) (EC 1.2.1.10), encoded by (Carnobacterium_maltaromaticum_A40_bc84__testmultiplegenomes.RAST.CDS.2367 or Carnobacterium_maltaromaticum_A40_bc84__testmultiplegenomes.RAST.CDS.515 or Carnobacterium_maltaromaticum_A40_bc84__testmultiplegenomes.RAST.CDS.621 or Carnobacterium_maltaromaticum_A40_bc84__testmultiplegenomes.RAST.CDS.166 or Carnobacterium_maltaromaticum_A40_bc84__testmultiplegenomes.RAST.CDS.1722) or (Carnobacterium_maltaromaticum_A40_bc84__testmultiplegenomes.RAST.CDS.531 or Carnobacterium_maltaromaticum_A40_bc84__testmultiplegenomes.RAST.CDS.530 or Carnobacterium_maltaromaticum_A40_bc84__testmultiplegenomes.RAST.CDS.2367 or Carnobacterium_maltaromaticum_A40_bc84__testmultiplegenomes.RAST.CDS.529).
- 2-Oxoglutarate + L-Phenylalanine ⇌ L-Glutamate + Phenylpyruvate in the cytosol_0. L-Phenylalanine:2-oxoglutarate aminotransferase (EC 2.6.1.1, 2.6.1.5, 2.6.1.57), encoded by Carnobacterium_maltaromaticum_A40_bc84__testmultiplegenomes.RAST.CDS.1796 or Carnobacterium_maltaromaticum_A40_bc84__testmultiplegenomes.RAST.CDS.364 or Carnobacterium_maltaromaticum_A40_bc84__testmultiplegenomes.RAST.CDS.2270.

Fatty Acid Degradation
- 2 Acetyl-CoA → CoA + Acetoacetyl-CoA in the cytosol_0. Acetyl-CoA:acetyl-CoA C-acetyltransferase (EC 2.3.1.9), encoded by Carnobacterium_maltaromaticum_A40_bc84__testmultiplegenomes.RAST.CDS.3642 or Carnobacterium_maltaromaticum_A40_bc84__testmultiplegenomes.RAST.CDS.3642.

glycerol degradation I
- Glycerol [cytosol_0] ⇌ Glycerol [extracellular_0]. glycerol transport in/out via diffusion reversible, encoded by Carnobacterium_maltaromaticum_A40_bc84__testmultiplegenomes.RAST.CDS.1226 or Carnobacterium_maltaromaticum_A40_bc84__testmultiplegenomes.RAST.CDS.76 or Carnobacterium_maltaromaticum_A40_bc84__testmultiplegenomes.RAST.CDS.77.

Riboflavin metabolism
- ATP + Riboflavin ⇌ ADP + FMN + H+ in the cytosol_0. ATP:riboflavin 5'-phosphotransferase (EC 2.7.1.26), encoded by Carnobacterium_maltaromaticum_A40_bc84__testmultiplegenomes.RAST.CDS.2174.
- ATP + FMN → PPi + FAD in the cytosol_0. ATP:FMN adenylyltransferase (EC 2.7.7.2), encoded by Carnobacterium_maltaromaticum_A40_bc84__testmultiplegenomes.RAST.CDS.2174.

Carbon fixation in photosynthetic organisms
- Sedoheptulose 1,7-bisphosphate ⇌ Glycerone-phosphate + D-Erythrose4-phosphate in the cytosol_0. Sedoheptulose 1,7-bisphosphate D-glyceraldehyde-3-phosphate-lyase (EC 4.1.2.-, 4.1.2.13), encoded by Carnobacterium_maltaromaticum_A40_bc84__testmultiplegenomes.RAST.CDS.212.
- D-fructose-6-phosphate + Glyceraldehyde3-phosphate ⇌ D-Xylulose5-phosphate + D-Erythrose4-phosphate in the cytosol_0. D Fructose 6 phosphate D glyceraldehyde 3 phosphate glycolaldehyde transferase (EC 2.2.1.1), encoded by Carnobacterium_maltaromaticum_A40_bc84__testmultiplegenomes.RAST.CDS.2220 or Carnobacterium_maltaromaticum_A40_bc84__testmultiplegenomes.RAST.CDS.2221.

1,3-propanediol biosynthesis (engineered)
- D-Glucose [extracellular_0] + H+ [extracellular_0] → D-Glucose [cytosol_0] + H+ [cytosol_0]. D-glucose transport in via proton symport, encoded by Carnobacterium_maltaromaticum_A40_bc84__testmultiplegenomes.RAST.CDS.970.

Carbon fixation pathways in prokaryotes
- NADPH + Acrylyl-CoA ⇌ NADP + Propionyl-CoA in the cytosol_0. propanoyl CoA NADP plus 2 oxidoreductase (EC 1.3.1.-, 1.3.1.84), encoded by Carnobacterium_maltaromaticum_A40_bc84__testmultiplegenomes.RAST.CDS.3277.

superoxide radicals degradation
- O2 + H2O2 → 2 H+ + 2 O2- in the cytosol_0. Superoxide:superoxide oxidoreductase (EC 1.15.1.1), encoded by Carnobacterium_maltaromaticum_A40_bc84__testmultiplegenomes.RAST.CDS.2352.

Lysine degradation
- Butyrate + Acetoacetyl-CoA → Butyryl-CoA + Acetoacetate in the cytosol_0. Butanoyl-CoA:acetoacetate CoA-transferase (EC 2.8.3.9), encoded by Carnobacterium_maltaromaticum_A40_bc84__testmultiplegenomes.RAST.CDS.1016.
- 2-Oxo-6-aminocaproate → H2O + H+ + delta1-Piperideine-2-carboxylate in the cytosol_0. 6-Amino-2-oxohexanoate cyclation, encoded by unknown gene.

ATP biosynthesis
- ADP [cytosol_0] + Phosphate [cytosol_0] + 4 H+ [extracellular_0] ⇌ H2O [cytosol_0] + ATP [cytosol_0] + 3 H+ [cytosol_0]. F1 ATPase (EC 3.6.3.14, 7.1.2.2), encoded by Carnobacterium_maltaromaticum_A40_bc84__testmultiplegenomes.RAST.CDS.940 or Carnobacterium_maltaromaticum_A40_bc84__testmultiplegenomes.RAST.CDS.939 or (Carnobacterium_maltaromaticum_A40_bc84__testmultiplegenomes.RAST.CDS.946 and (Carnobacterium_maltaromaticum_A40_bc84__testmultiplegenomes.RAST.CDS.943 or Carnobacterium_maltaromaticum_A40_bc84__testmultiplegenomes.RAST.CDS.942) and Carnobacterium_maltaromaticum_A40_bc84__testmultiplegenomes.RAST.CDS.944 and Carnobacterium_maltaromaticum_A40_bc84__testmultiplegenomes.RAST.CDS.945 and Carnobacterium_maltaromaticum_A40_bc84__testmultiplegenomes.RAST.CDS.941) or Carnobacterium_maltaromaticum_A40_bc84__testmultiplegenomes.RAST.CDS.938.

superpathway of methylglyoxal degradation
- D-Lactate + Ubiquinone-8 → Pyruvate + Ubiquinol-8 in the cytosol_0. D-lactate dehydrogenase (EC 1.1.-.-, 1.1.2.4, 1.1.5.-), encoded by Carnobacterium_maltaromaticum_A40_bc84__testmultiplegenomes.RAST.CDS.64.

aerobic respiration I (cytochrome c)
- NADH + H+ + Ubiquinone-8 → NAD + Ubiquinol-8 in the cytosol_0. dihydronicotinamide adenine dinucleotide coenzyme Q reductase (EC 1.6.5.2, 1.6.5.3, 1.6.5.9), encoded by (Carnobacterium_maltaromaticum_A40_bc84__testmultiplegenomes.RAST.CDS.2671 or Carnobacterium_maltaromaticum_A40_bc84__testmultiplegenomes.RAST.CDS.889 or Carnobacterium_maltaromaticum_A40_bc84__testmultiplegenomes.RAST.CDS.1064 or Carnobacterium_maltaromaticum_A40_bc84__testmultiplegenomes.RAST.CDS.1063 or Carnobacterium_maltaromaticum_A40_bc84__testmultiplegenomes.RAST.CDS.1884) or Carnobacterium_maltaromaticum_A40_bc84__testmultiplegenomes.RAST.CDS.3601.

sedoheptulose bisphosphate bypass
- ATP + Sedoheptulose7-phosphate → ADP + H+ + Sedoheptulose 1,7-bisphosphate in the cytosol_0. ATP:Sedoheptulose 7-phosphate 1-phosphotransferase (EC 2.7.1.11), encoded by Carnobacterium_maltaromaticum_A40_bc84__testmultiplegenomes.RAST.CDS.1743 or Carnobacterium_maltaromaticum_A40_bc84__testmultiplegenomes.RAST.CDS.1742.

pentose phosphate pathway (oxidative branch) I
- NADP + D-glucose-6-phosphate → NADPH + H+ + 6-phospho-D-glucono-1-5-lactone in the cytosol_0. D glucose 6 phosphate NADP plus 1 oxidoreductase (EC 1.1.1.363, 1.1.1.49), encoded by Carnobacterium_maltaromaticum_A40_bc84__testmultiplegenomes.RAST.CDS.2356.

methanogenesis from H2 and CO2
- H2O + Formyl-methanofurans + 2 Oxidizedferredoxin ⇌ CO2 + H+ + Methanofurans + 2 Reducedferredoxin in the cytosol_0. rxn46184_c0 (EC 1.2.7.12), encoded by Carnobacterium_maltaromaticum_A40_bc84__testmultiplegenomes.RAST.CDS.3024 or Carnobacterium_maltaromaticum_A40_bc84__testmultiplegenomes.RAST.CDS.3023.

S-adenosyl-L-methionine cycle I
- S-Ribosylhomocysteine → Homocysteine + 4-5-dihydroxy-2-3-pentanedione in the cytosol_0. S ribosylhomocysteine lyase (EC 4.4.1.21), encoded by Carnobacterium_maltaromaticum_A40_bc84__testmultiplegenomes.RAST.CDS.78.

superpathway of chorismate metabolism
- 1-4-Dihydroxy-2-naphthoate + Farnesylfarnesylgeraniol → CO2 + PPi + 2-Demethylmenaquinol 8 in the cytosol_0. 1,4-dihydroxy-2-naphthoate octaprenyltransferase (EC 2.5.1.74), encoded by Carnobacterium_maltaromaticum_A40_bc84__testmultiplegenomes.RAST.CDS.1061 or Carnobacterium_maltaromaticum_A40_bc84__testmultiplegenomes.RAST.CDS.1209 or Carnobacterium_maltaromaticum_A40_bc84__testmultiplegenomes.RAST.CDS.3978.
- S-Adenosyl-L-methionine + 2-Demethylmenaquinol 8 ⇌ S-Adenosyl-homocysteine + H+ + Menaquinol 8 in the cytosol_0. S-adenosylmethione:2-demthylmenaquinole methyltransferase (menaquinone 8) (EC 2.1.1.163), encoded by Carnobacterium_maltaromaticum_A40_bc84__testmultiplegenomes.RAST.CDS.680 or Carnobacterium_maltaromaticum_A40_bc84__testmultiplegenomes.RAST.CDS.681.

Tyrosine metabolism
- 2,4-Dihydroxyhept-2-enedioate → Pyruvate + 4-Oxobutanoate in the cytosol_0. rxn01203 (EC 4.1.2.-), encoded by Carnobacterium_maltaromaticum_A40_bc84__testmultiplegenomes.RAST.CDS.2556.

Histidine metabolism
- L-Histidine → NH3 + Urocanate in the cytosol_0. L histidine ammonia lyase urocanate forming (EC 4.3.1.3), encoded by Carnobacterium_maltaromaticum_A40_bc84__testmultiplegenomes.RAST.CDS.1020 or Carnobacterium_maltaromaticum_A40_bc84__testmultiplegenomes.RAST.CDS.1019.

poly(ribitol phosphate) wall teichoic acid biosynthesis I (B. subtilis)
- UDP-N-acetyl-D-mannosamine + Undecaprenyl diphospho N-acetyl-glucosamine ⇌ UDP + N-Acetyl-beta-D-mannosaminyl-1,4-N-acetyl-D- glucosaminyldiphosphoundecaprenol in the cytosol_0. UDP N acetyl D mannosamine N acetyl beta D glucosaminyldiphosphoundecaprenol beta 1 4 N acetylmannosaminyltransferase (EC 2.4.1.187), encoded by Carnobacterium_maltaromaticum_A40_bc84__testmultiplegenomes.RAST.CDS.21.

L-lysine biosynthesis I
- Pyruvate + L-Aspartate4-semialdehyde → 2 H2O + H+ + Dihydrodipicolinate in the cytosol_0. L Aspartate 4 semialdehyde hydro lyase adding pyruvate and cyclizing (EC 4.2.1.52), encoded by Carnobacterium_maltaromaticum_A40_bc84__testmultiplegenomes.RAST.CDS.1628.

Synthesis and degradation of ketone bodies
- H2O + Acetyl-CoA + Acetoacetyl-CoA → CoA + H+ + HMG-CoA in the cytosol_0. acetyl CoA acetoacetyl CoA C acetyltransferase thioester hydrolysing carboxymethyl forming (EC 2.3.3.10, 4.1.3.5), encoded by Carnobacterium_maltaromaticum_A40_bc84__testmultiplegenomes.RAST.CDS.3644 or Carnobacterium_maltaromaticum_A40_bc84__testmultiplegenomes.RAST.CDS.3643.

Lipoic acid metabolism
- ATP + Lipoate → PPi + Lipoyl-AMP in the cytosol_0. ATP:lipoate adenylyltransferase (EC 2.7.7.63), encoded by Carnobacterium_maltaromaticum_A40_bc84__testmultiplegenomes.RAST.CDS.2626 or Carnobacterium_maltaromaticum_A40_bc84__testmultiplegenomes.RAST.CDS.3196.
- ATP + (R)-Lipoic acid → PPi + Lipoyl-AMP in the cytosol_0. ATP:lipoate adenylyltransferase (EC 2.7.7.63), encoded by Carnobacterium_maltaromaticum_A40_bc84__testmultiplegenomes.RAST.CDS.2626 or Carnobacterium_maltaromaticum_A40_bc84__testmultiplegenomes.RAST.CDS.3196.

Biotin metabolism
- ATP + BIOT → PPi + Biotinyl-5-AMP in the cytosol_0. Biotin:CoA ligase (AMP-forming) (EC 6.2.1.11, 6.3.4.10, 6.3.4.11), encoded by Carnobacterium_maltaromaticum_A40_bc84__testmultiplegenomes.RAST.CDS.1622.
- Biotinyl-5-AMP + Apo-[carboxylase] ⇌ AMP + H+ + Holo-[carboxylase] in the cytosol_0. Biotinyl-5'-AMP:apo-[carboxylase] ligase (AMP-forming) (EC 6.3.4.10, 6.3.4.11, 6.3.4.15), encoded by Carnobacterium_maltaromaticum_A40_bc84__testmultiplegenomes.RAST.CDS.1622.

Ascorbate and aldarate metabolism
- H2O + L-Ascorbate 6-phosphate → 3-keto-L-gulonate-6-phosphate in the cytosol_0. L-ascorbate 6-phosphate lactonase (EC 3.1.1.-), encoded by Carnobacterium_maltaromaticum_A40_bc84__testmultiplegenomes.RAST.CDS.1607.

Butirosin and neomycin biosynthesis
- NADPH + FMN + 2 H+ → NADP + FMNH2 in the cytosol_0. FMNH2:NADP+ oxidoreductase (EC 1.5.1.-, 1.5.1.29, 1.5.1.38), encoded by Carnobacterium_maltaromaticum_A40_bc84__testmultiplegenomes.RAST.CDS.2052 or Carnobacterium_maltaromaticum_A40_bc84__testmultiplegenomes.RAST.CDS.2053.

rubber biosynthesis
- Isopentenyldiphosphate + Farnesyldiphosphate → PPi + H+ + trans,trans,cis-Geranylgeranyl diphosphate in the cytosol_0. Farnesyl diphosphate Isopentenyl diphosphate farnesyl cistransferase (EC 2.5.1.-), encoded by Carnobacterium_maltaromaticum_A40_bc84__testmultiplegenomes.RAST.CDS.2197 or Carnobacterium_maltaromaticum_A40_bc84__testmultiplegenomes.RAST.CDS.2198.

glycerol degradation V
- Phosphoenolpyruvate + Glycerone ⇌ Pyruvate + Glycerone-phosphate in the cytosol_0. Phosphoenolpyruvate:glycerone phosphotransferase (EC 2.7.1.121), encoded by Carnobacterium_maltaromaticum_A40_bc84__testmultiplegenomes.RAST.CDS.2655 or Carnobacterium_maltaromaticum_A40_bc84__testmultiplegenomes.RAST.CDS.4174 or Carnobacterium_maltaromaticum_A40_bc84__testmultiplegenomes.RAST.CDS.4174 or Carnobacterium_maltaromaticum_A40_bc84__testmultiplegenomes.RAST.CDS.4175 or (Carnobacterium_maltaromaticum_A40_bc84__testmultiplegenomes.RAST.CDS.4171 or Carnobacterium_maltaromaticum_A40_bc84__testmultiplegenomes.RAST.CDS.4176 or Carnobacterium_maltaromaticum_A40_bc84__testmultiplegenomes.RAST.CDS.4170).

formaldehyde oxidation II (glutathione-dependent)
- NADP + S-(Hydroxymethyl)glutathione ⇌ NADPH + H+ + S-Formylglutathione in the cytosol_0. S-(hydroxymethyl)glutathione:NADP+ oxidoreductase (EC 1.1.1.284), encoded by Carnobacterium_maltaromaticum_A40_bc84__testmultiplegenomes.RAST.CDS.444.

heterolactic fermentation
- NAD + 6-Phospho-D-gluconate → NADH + CO2 + D-Ribulose5-phosphate in the cytosol_0. rxn11040 (EC 1.1.1.343, 1.1.1.44), encoded by Carnobacterium_maltaromaticum_A40_bc84__testmultiplegenomes.RAST.CDS.686 or Carnobacterium_maltaromaticum_A40_bc84__testmultiplegenomes.RAST.CDS.2429 or Carnobacterium_maltaromaticum_A40_bc84__testmultiplegenomes.RAST.CDS.685.

Thiamine metabolism
- ATP + Thiamin → AMP + TPP + H+ in the cytosol_0. ATP thiamine diphosphotransferase (EC 2.7.6.2), encoded by Carnobacterium_maltaromaticum_A40_bc84__testmultiplegenomes.RAST.CDS.1689 or Carnobacterium_maltaromaticum_A40_bc84__testmultiplegenomes.RAST.CDS.1690.

acetoin degradation
- NAD + CoA + ACTN ⇌ NADH + Acetyl-CoA + H+ + Acetaldehyde in the cytosol_0. acetyl CoA acetoin O acetyltransferase (EC 2.3.1.190), encoded by Carnobacterium_maltaromaticum_A40_bc84__testmultiplegenomes.RAST.CDS.3195 or Carnobacterium_maltaromaticum_A40_bc84__testmultiplegenomes.RAST.CDS.3194.

Tryptophan metabolism
- 2-Amino-3-carboxymuconate semialdehyde → H2O + Quinolinate in the cytosol_0. rxn02989, encoded by unknown gene.

ophiobolin F biosynthesis
- Isopentenyldiphosphate + Geranylgeranyl diphosphate → PPi + H+ + pendp in the cytosol_0. geranylgeranyl diphosphate isopentenyl diphosphate transtransferase (EC 2.5.1.81), encoded by Carnobacterium_maltaromaticum_A40_bc84__testmultiplegenomes.RAST.CDS.3987 or (Carnobacterium_maltaromaticum_A40_bc84__testmultiplegenomes.RAST.CDS.3989 or Carnobacterium_maltaromaticum_A40_bc84__testmultiplegenomes.RAST.CDS.3988).

Sulfur metabolism
- 3-phosphoadenylylsulfate + trdrd → Adenosine 3-5-bisphosphate + H+ + Sulfite + trdox in the cytosol_0. adenosine 3 5 bisphosphate sulfite oxidized thioredoxin oxidoreductase 3 phosphoadenosine 5 phosphosulfate forming (EC 1.8.4.8), encoded by Carnobacterium_maltaromaticum_A40_bc84__testmultiplegenomes.RAST.CDS.2696 or Carnobacterium_maltaromaticum_A40_bc84__testmultiplegenomes.RAST.CDS.2518.

enterobacterial common antigen biosynthesis
- UDP-N-acetylglucosamine + Undecaprenylphosphate ⇌ UMP + Undecaprenyl diphospho N-acetyl-glucosamine in the cytosol_0. UDP N acetyl D glucosamine undecaprenyl phosphate N acetyl D glucosamine phosphotransferase (EC 2.7.8.33), encoded by Carnobacterium_maltaromaticum_A40_bc84__testmultiplegenomes.RAST.CDS.3050.

Benzoate degradation
- H+ + 4-Carboxymuconolactone → CO2 + 3-oxoadipate-enol-lactone in the cytosol_0. 4-Carboxymuconolactone carboxy-lyase (EC 4.1.1.44), encoded by Carnobacterium_maltaromaticum_A40_bc84__testmultiplegenomes.RAST.CDS.1718 or Carnobacterium_maltaromaticum_A40_bc84__testmultiplegenomes.RAST.CDS.1084 or Carnobacterium_maltaromaticum_A40_bc84__testmultiplegenomes.RAST.CDS.1719.
- H2O + 3-oxoadipate-enol-lactone → H+ + 3-Oxoadipate in the cytosol_0. 4-Carboxymethylbut-3-en-4-olide enol-lactonohydrolase (EC 3.1.1.24), encoded by Carnobacterium_maltaromaticum_A40_bc84__testmultiplegenomes.RAST.CDS.4103.

long-chain fatty acid activation
- ATP + CoA + ocdca → PPi + AMP + H+ + strcoa in the cytosol_0. acyl coenzyme A ligase (EC 6.2.1.3), encoded by Carnobacterium_maltaromaticum_A40_bc84__testmultiplegenomes.RAST.CDS.201.
- ATP + CoA + Myristic acid → PPi + AMP + H+ + Myristoyl-CoA in the cytosol_0. acyl coenzyme A ligase (EC 6.2.1.3), encoded by Carnobacterium_maltaromaticum_A40_bc84__testmultiplegenomes.RAST.CDS.201.

L-ascorbate degradation I (bacterial, anaerobic)
- L-Ascorbate [extracellular_0] + Phosphoenolpyruvate [cytosol_0] ⇌ Pyruvate [cytosol_0] + L-Ascorbate 6-phosphate [cytosol_0]. L-ascorbate transport via PEP:Pyr PTS (periplasm), encoded by (Carnobacterium_maltaromaticum_A40_bc84__testmultiplegenomes.RAST.CDS.1609 or Carnobacterium_maltaromaticum_A40_bc84__testmultiplegenomes.RAST.CDS.1608) or Carnobacterium_maltaromaticum_A40_bc84__testmultiplegenomes.RAST.CDS.1610 or Carnobacterium_maltaromaticum_A40_bc84__testmultiplegenomes.RAST.CDS.1611.

9-decynoate biosynthesis
- ATP + Decanoate + ACP → PPi + AMP + H+ + Decanoyl-ACP in the cytosol_0. acyl-[acyl-carrier-protein] synthetase  (n-C10:0) (EC 6.2.1.20), encoded by Carnobacterium_maltaromaticum_A40_bc84__testmultiplegenomes.RAST.CDS.1703 or Carnobacterium_maltaromaticum_A40_bc84__testmultiplegenomes.RAST.CDS.2314.

pyruvate fermentation to ethanol II
- Pyruvate + H+ → CO2 + Acetaldehyde in the cytosol_0. pyruvate carboxy lyase acetaldehyde forming (EC 4.1.1.1), encoded by Carnobacterium_maltaromaticum_A40_bc84__testmultiplegenomes.RAST.CDS.589.

L-lysine degradation VII
- H2O2 + 2-Oxo-6-aminocaproate → H2O + CO2 + 5-Aminopentanoate in the cytosol_0. RXN-8243, encoded by unknown gene.

pyruvate fermentation to acetate and lactate I
- NAD + CoA + Pyruvate → NADH + CO2 + Acetyl-CoA in the cytosol_0. pyruvate:NAD+ 2-oxidoreductase (CoA-acetylating) (EC 1.2.1.-, 1.2.1.M10, 1.2.4.1), encoded by (Carnobacterium_maltaromaticum_A40_bc84__testmultiplegenomes.RAST.CDS.1563 or Carnobacterium_maltaromaticum_A40_bc84__testmultiplegenomes.RAST.CDS.1565 or Carnobacterium_maltaromaticum_A40_bc84__testmultiplegenomes.RAST.CDS.1564) or Carnobacterium_maltaromaticum_A40_bc84__testmultiplegenomes.RAST.CDS.1566 or (Carnobacterium_maltaromaticum_A40_bc84__testmultiplegenomes.RAST.CDS.1572 or Carnobacterium_maltaromaticum_A40_bc84__testmultiplegenomes.RAST.CDS.1571) or (Carnobacterium_maltaromaticum_A40_bc84__testmultiplegenomes.RAST.CDS.1570 or Carnobacterium_maltaromaticum_A40_bc84__testmultiplegenomes.RAST.CDS.1569 or Carnobacterium_maltaromaticum_A40_bc84__testmultiplegenomes.RAST.CDS.1567).

UDP-N-acetyl-beta-L-fucosamine biosynthesis
- UDP-2-acetamido-2,6-dideoxy-beta-L-talose ⇌ UDP-2-acetamido-2,6-dideoxy-L-galactose(2-) in the cytosol_0. UDP-2-acetamido-2,6-dideoxy-beta-L-talose 2-epimerase (EC 5.1.3.28), encoded by Carnobacterium_maltaromaticum_A40_bc84__testmultiplegenomes.RAST.CDS.2828.

iron reduction and absorption
- H+ + NAD + 2 Fe2+ ⇌ NADH + 2 fe3 in the cytosol_0. Fe2 plus NAD plus oxidoreductase (EC 1.16.1.7), encoded by unknown gene.

Lipid A-core biosynthesis (E. coli K-12)
- ADP-L-glycero-D-manno-heptose + kdo2-lipid a + 3 H+ → heptosyl-kdo2-lipidA + ADP in the cytosol_0. heptosyltransferase I (LPS core synthesis) (EC 2.4.-.-), encoded by unknown gene.
- heptosyl-kdo2-lipidA + ADP-L-glycero-D-manno-heptose → heptosyl-heptosyl-kdo2-lipidA + ADP in the cytosol_0. heptosyltransferase II (LPS core synthesis) (EC 2.-.-.-), encoded by unknown gene.